KBase model GCF_001652485.1: Ubiquinone and other terpenoid-quinone biosynthesis
Organism: Brucella pseudogrignonensis
14 reactions and 16 genes.
The model file names no subsystems; reactions are grouped by the subsystem or pathway that their identifiers have in BiGG, VMH, KEGG or MetaCyc, so a group may be only a fragment of its pathway.

1. L-Tyrosine:2-oxoglutarate aminotransferase (rxn00527_c0), EC 2.6.1.1, 2.6.1.5, 2.6.1.57
   2-Oxoglutarate + L-Tyrosine ⇌ L-Glutamate + p-hydroxyphenylpyruvate  (cytosol)
   Genes: (A8A54_RS05965 and A8A54_RS17955 and A8A54_RS14475 and A8A54_RS04120 and A8A54_RS07020 and A8A54_RS01315 and A8A54_RS03765 and A8A54_RS21470) or (A8A54_RS02785 and A8A54_RS16815)
   KEGG R00734

2. rxn03397_c0, EC 2.1.1.201
   S-Adenosyl-L-methionine + 2-Octaprenyl-6-methoxy-1,4-benzoquinone → S-Adenosyl-homocysteine + H+ + 2-Octaprenyl-3-methyl-6-methoxy-1,4-benzoquinone  (cytosol)
   KEGG R04990

3. 3-demethylubiquinone-9 3-o-methyltransferase (rxn11946_c0), EC 2.1.1.64
   S-Adenosyl-L-methionine + 2-Octaprenyl-3-methyl-5-hydroxy-6-methoxy-1,4-benzoquinone ⇌ S-Adenosyl-homocysteine + H+ + Ubiquinone-8  (cytosol)
   Genes: A8A54_RS16620
   KEGG R05614

4. S-adenosyl-L-methionine:3-(all-trans-octaprenyl)benzene-1,2-diol 2-O-methyltransferase (rxn03395_c0), EC 2.1.1.222
   S-Adenosyl-L-methionine + 2-Octaprenyl-6-hydroxyphenol ⇌ S-Adenosyl-homocysteine + H+ + 2-Octaprenyl-6-methoxyphenol  (cytosol)
   Genes: A8A54_RS16620
   KEGG R04988

5. 2-Octaprenyl-3-methyl-6-methoxy-1,4-benzoquinone ,NADPH2:oxygen oxidoreductase (rxn04139_c0), EC 1.14.13.-
   NADPH + O2 + H+ + 2-Octaprenyl-3-methyl-6-methoxy-1,4-benzoquinone → H2O + NADP + 2-Octaprenyl-3-methyl-5-hydroxy-6-methoxy-1,4-benzoquinone  (cytosol)
   Genes: A8A54_RS17000
   KEGG R06146

6. Chorismate hydroxymutase (rxn01258_c0), EC 5.4.4.2, 5.4.99.6
   Chorismate → Isochorismate  (cytosol)
   KEGG R01717

7. (1R,6R)-6-hydroxy-2-succinylcyclohexa-2,4-diene-1-carboxylate hydrolyase (2-succinylbenzoate-forming) (rxn02832_c0), EC 4.2.1.113
   SHCHC → H2O + Succinylbenzoate  (cytosol)
   KEGG R04031

8. O-Succinylbenzoate:CoA ligase (AMP-forming) (rxn02831_c0), EC 6.2.1.26
   ATP + CoA + Succinylbenzoate → PPi + AMP + H+ + Succinylbenzoyl-CoA  (cytosol)
   KEGG R04030

9. O-Succinylbenzoyl-CoA 1,4-dihydroxy-2-naphthoate-lyase (rxn02898_c0), EC 4.1.3.36
   Succinylbenzoyl-CoA → CoA + 1-4-Dihydroxy-2-naphthoate  (cytosol)
   KEGG R04150

10. chorismate pyruvate-lyase (4-hydroxybenzoate-forming) (rxn00966_c0), EC 4.1.3.40
   Chorismate → Pyruvate + 4-Hydroxybenzoate  (cytosol)
   KEGG R01302

11. solanesyl-diphosphate:4-hydroxybenzoate nonaprenyltransferase (rxn05034_c0), EC 2.5.1.39
   4-Hydroxybenzoate + Solanesyl diphosphate ⇌ PPi + H+ + Nonaprenyl-4-hydroxybenzoate  (cytosol)
   Genes: A8A54_RS01870
   KEGG R07273

12. all-trans-octaprenyl-diphosphate:4-hydroxybenzoate 3-octaprenyltransferase (rxn03893_c0), EC 2.5.1.-, 2.5.1.39
   4-Hydroxybenzoate + Farnesylfarnesylgeraniol → PPi + H+ + 3-Octaprenyl-4-hydroxybenzoate  (cytosol)
   Genes: A8A54_RS01870
   KEGG R05615

13. 3-octaprenyl-4-hydroxybenzoate carboxy-lyase (rxn03393_c0), EC 4.1.1.-
   H+ + 3-Octaprenyl-4-hydroxybenzoate → CO2 + 2-Octaprenylphenol  (cytosol)
   Genes: A8A54_RS10700 or A8A54_RS10695
   KEGG R04986

14. rxn03394 (rxn03394_c0), EC 1.14.13.-
   NADPH + O2 + H+ + 2-Octaprenylphenol → H2O + NADP + 2-Octaprenyl-6-hydroxyphenol  (cytosol)
   Genes: A8A54_RS08325
   KEGG R04987

Genes: A8A54_RS16620, A8A54_RS01870, A8A54_RS05965, A8A54_RS17955, A8A54_RS14475, A8A54_RS04120, A8A54_RS07020, A8A54_RS01315, A8A54_RS03765, A8A54_RS21470, A8A54_RS02785, A8A54_RS16815, A8A54_RS17000, A8A54_RS10700, A8A54_RS10695, A8A54_RS08325